One subsystem of AGORA 1.03 Brevibacterium massiliense 5401308, a genome-scale metabolic model of Brevibacterium massiliense 5401308: 15 reactions and 11 genes.

1. NAD Kinase, EC 2.7.1.23
   ATP + NAD+ → ADP + H+ + NADP+  (cytosol)
   Genes: g.25151.CDS.1916

2. NAD kinase (dTTP), EC 2.7.1.23
   dTTP + NAD+ → dTDP + H+ + NADP+  (cytosol)
   Genes: g.25151.CDS.1916

3. NAD Nucleosidase, EC 3.2.2.5, 3.2.2.6, 3.5.1.-
   H2O + NAD+ → ADPribose + H+ + Nicotinamide  (cytosol)

4. nicotinamidase, EC 3.5.1.19
   H2O + Nicotinamide → Nicotinate + Ammonium  (cytosol)
   Genes: g.25151.CDS.608

5. NAPRTase, EC 2.4.2.11
   H+ + Nicotinate + 5-Phospho-alpha-D-ribose 1-diphosphate → Nicotinate D-ribonucleotide + Diphosphate  (cytosol)
   Genes: g.25151.CDS.1095

6. Nicotinate-Nucleotide Adenylyltransferase, EC 2.7.7.1, 2.7.7.18
   ATP + H+ + Nicotinate D-ribonucleotide → Deamino-NAD+ + Diphosphate  (cytosol)
   Genes: 1176165.3.peg.1382

7. NAD synthase (nh3), EC 6.3.1.5, 6.3.5.1
   ATP + Deamino-NAD+ + Ammonium → AMP + H+ + NAD+ + Diphosphate  (cytosol)
   Genes: 1176165.3.peg.1189

8. NAD Synthase (Glutamine-Hydrolysing), EC 6.3.5.1
   ATP + Deamino-NAD+ + L-glutamine + H2O → AMP + L-glutamate(1-) + H+ + NAD+ + Diphosphate  (cytosol)

9. Nicotinate-nucleotide dimethylbenzimidazole phosphoribosyltransferase, EC 2.4.2.21
   5,6-Dimethylbenzimidazole + Nicotinate D-ribonucleotide → N1-(5-Phospho-alpha-D-ribosyl)-5,6-dimethylbenzimidazole + H+ + Nicotinate  (cytosol)
   Genes: unknown gene

10. nucleotide phosphatase, EC 2.4.2.1
   H+ + Nicotinate + alpha-D-Ribose 1-phosphate ⇌ Nicotinate D-ribonucleoside + phosphate  (cytosol)
   Genes: g.25151.CDS.1757

11. Nicotinate D-Ribonucleotide Phosphohydrolase, EC 3.1.3.-, 3.1.3.5
   H2O + Nicotinate D-ribonucleotide → Nicotinate D-ribonucleoside + phosphate  (cytosol)
   Genes: g.25151.CDS.438 or g.25151.CDS.2092

12. Purine-Nucleoside Phosphorylase, EC 2.4.2, 2.4.2.1
   phosphate + N-Ribosylnicotinamide ⇌ H+ + Nicotinamide + alpha-D-Ribose 1-phosphate  (cytosol)
   Genes: g.25151.CDS.1757

13. nicotinamide-nucleotide adenylyltransferase, EC 2.7.7.1, 2.7.7.18
   ATP + H+ + NMN → NAD+ + Diphosphate  (cytosol)
   Genes: g.25151.CDS.1703

14. NMN phosphatase
   ADP + H+ + NMN → ATP + N-Ribosylnicotinamide  (cytosol)
   Genes: g.25151.CDS.671

15. Nicotinate-Nucleotide Diphosphorylase (Carboxylating), EC 2.4.2.19
   2 H+ + 5-Phospho-alpha-D-ribose 1-diphosphate + quinolinate(2-) → CO2 + Nicotinate D-ribonucleotide + Diphosphate  (cytosol)
   Genes: 1176165.3.peg.567

Genes: g.25151.CDS.1916, 1176165.3.peg.1189, g.25151.CDS.1095, g.25151.CDS.1703, g.25151.CDS.671, g.25151.CDS.608, 1176165.3.peg.1382, 1176165.3.peg.567, g.25151.CDS.1757, g.25151.CDS.438, g.25151.CDS.2092

Subsystem: NAD metabolism